Lactobacillus rennini DSM 20253 (Tjmoutinho/Lactobacillus): Amino sugar and nucleotide sugar metabolism
Organism: Loigolactobacillus rennini DSM 20253
17 reactions and 17 genes.
The model file names no subsystems; reactions are grouped by the subsystem or pathway that their identifiers have in BiGG, VMH, KEGG or MetaCyc, so a group may be only a fragment of its pathway.

1. N-Acetylneuraminate pyruvate-lyase (N-acetyl-D-mannosamine-forming) (rxn01322_c), EC 2.7.1.59, 4.1.3.3, 4.2.1.66
   Neu5Ac ⇌ Pyruvate + N-Acetyl-D-mannosamine  (cytosol)
   Genes: 1423796_._3_._peg_._375 or 1423796_._3_._peg_._375

2. ATP:N-acyl-D-mannosamine 6-phosphotransferase (rxn01951_c), EC 2.7.1.60
   ATP + N-Acetyl-D-mannosamine ⇌ ADP + H+ + N-Acetylmannosamine 6-phosphate  (cytosol)
   Genes: 1423796_._3_._peg_._374

3. N-Acetyl-D-glucosamine 6-phosphate 2-epimerase (rxn01506_c), EC 5.1.3.9
   N-Acetyl-D-glucosamine 6-phosphate ⇌ N-Acetylmannosamine 6-phosphate  (cytosol)
   Genes: 1423796_._3_._peg_._376

4. ATP:L-arabinose 1-phosphotransferase (rxn01287_c), EC 2.7.1.46
   ATP + L-Arabinose ⇌ ADP + H+ + beta-L-Arabinose 1-phosphate  (cytosol)
   Genes: 1423796_._3_._peg_._610

5. CDP-3,6-dideoxy-D-glucose 2-epimerase (rxn02975_c), EC 5.1.3.10
   CDPparatose ⇌ CDPtyvelose  (cytosol)
   Genes: 1423796_._3_._peg_._1660

6. N-Acetyl-D-glucosamine 1-phosphate 1,6-phosphomutase (rxn01505_c), EC 5.4.2.3
   N-Acetyl-D-glucosamine 6-phosphate ⇌ N-Acetyl-D-glucosamine1-phosphate  (cytosol)
   Genes: 1423796_._3_._peg_._1707

7. UTP:N-acetyl-alpha-D-glucosamine-1-phosphate uridylyltransferase (rxn00293_c), EC 2.7.7.23
   UTP + N-Acetyl-D-glucosamine1-phosphate ⇌ PPi + UDP-N-acetylglucosamine  (cytosol)
   Genes: 1423796_._3_._peg_._2008 and 1423796_._3_._peg_._2008

8. UDP-N-acetyl-D-glucosamine 2-epimerase (rxn00292_c), EC 3.2.1.183, 5.1.3.14
   H2O + UDP-N-acetylglucosamine → UDP + N-Acetyl-D-mannosamine  (cytosol)
   Genes: 1423796_._3_._peg_._1660

9. UDP-N-acetyl-D-glucosamine 4-epimerase (rxn00295_c), EC 5.1.3.2, 5.1.3.7
   UDP-N-acetylglucosamine ⇌ UDP-N-acetyl-D-galactosamine  (cytosol)
   Genes: 1423796_._3_._peg_._5 or 1423796_._3_._peg_._652

10. UDP-N-acetyl-D-glucosamine 2-epimerase (rxn00297_c), EC 5.1.3.14
   UDP-N-acetylglucosamine ⇌ UDP-N-acetyl-D-mannosamine  (cytosol)
   Genes: 1423796_._3_._peg_._1660

11. Phosphoenolpyruvate:UDP-N-acetyl-D-glucosamine 1-carboxyvinyl-transferase (rxn00461_c), EC 2.5.1.7
   UDP-N-acetylglucosamine + Phosphoenolpyruvate ⇌ Phosphate + UDP-N-acetylglucosamine enolpyruvate  (cytosol)
   Genes: 1423796_._3_._peg_._1206 or 1423796_._3_._peg_._2016

12. UDP-N-acetylmuramate:NADP+ oxidoreductase (rxn02285_c), EC 1.1.1.158, 1.3.1.98
   NADP + UDP-MurNAc ⇌ NADPH + H+ + UDP-N-acetylglucosamine enolpyruvate  (cytosol)
   Genes: 1423796_._3_._peg_._874

13. N-Acetyl-D-glucosamine-6-phosphate amidohydrolase (rxn01484_c), EC 3.5.1.25
   H2O + N-Acetyl-D-glucosamine 6-phosphate ⇌ Acetate + D-Glucosamine phosphate  (cytosol)
   Genes: 1423796_._3_._peg_._1589

14. D-glucosamine-6-phosphate aminohydrolase (ketol isomerizing) (rxn00552_c), EC 3.5.99.6
   H2O + D-Glucosamine phosphate → NH3 + D-fructose-6-phosphate  (cytosol)
   Genes: 1423796_._3_._peg_._1696

15. D-Glucosamine 1-phosphate 1,6-phosphomutase (rxn01485_c), EC 5.4.2.10
   D-Glucosamine1-phosphate ⇌ D-Glucosamine phosphate  (cytosol)
   Genes: 1423796_._3_._peg_._825 or 1423796_._3_._peg_._887

16. Acetyl-CoA:D-glucosamine-1-phosphate N-acetyltransferase (rxn03638_c), EC 2.3.1.157
   Acetyl-CoA + D-Glucosamine1-phosphate → CoA + H+ + N-Acetyl-D-glucosamine1-phosphate  (cytosol)
   Genes: 1423796_._3_._peg_._2008 and 1423796_._3_._peg_._2008

17. ATP:D-galacturonate 1-phosphotransferase (rxn01455_c), EC 2.7.1.44
   ATP + D-Galacturonate ⇌ ADP + H+ + D-Galacturonate 1-phosphate  (cytosol)
   Genes: 1423796_._3_._peg_._1400